One subsystem of Lreu_LR2 (Lactobacillus_reuteri_MM41A_GEM), a genome-scale metabolic model of Limosilactobacillus reuteri: 101 reactions and 108 genes.
The model file names no subsystems; reactions are grouped by the subsystem or pathway that their identifiers have in BiGG, VMH, KEGG or MetaCyc, so a group may be only a fragment of its pathway.

- 5'-Deoxyadenosine + H2O → 5'-deoxyribose + Adenine in the cytosol. 5'-deoxyadenosine nuclosidase, encoded by DKZ28_01750.
- 2-Demethylmenaquinol 8 + S-Adenosyl-L-methionine → S-Adenosyl-L-homocysteine + H+ + Menaquinol 8 in the cytosol. S-adenosylmethione:2-demthylmenaquinole methyltransferase (menaquinone 8) (EC 2.1.1.163), encoded by DKZ28_11830.
- 2-Demethylmenaquinone 8 + S-Adenosyl-L-methionine → S-Adenosyl-L-homocysteine + H+ + Menaquinone 8 in the cytosol. S-adenosylmethione:2-demethylmenaquinone methyltransferase, encoded by DKZ28_11830.
- ATP + Cobinamide + H2O ⇌ Adenosyl cobinamide + Phosphate + Diphosphate in the cytosol. Cobinamide adenyltransferase (EC 2.5.1.17), encoded by DKZ28_02920 or DKZ28_02860.
- Adenosyl cobinamide + ATP → Adenosyl cobinamide phosphate + ADP + H+ in the cytosol. Adenosyl cobinamide kinase (EC 2.7.1.156), encoded by DKZ28_02735.
- Adenosyl cobinamide phosphate + GTP + H+ → Adenosine-GDP-cobinamide + Diphosphate in the cytosol. Adenosyl cobinamide phosphate guanyltransferase (EC 2.7.7.62), encoded by DKZ28_02735.
- ATP + Cob(I)alamin + H+ ⇌ Cobamide coenzyme + Inorganic triphosphate in the cytosol. cob(I)alamin adenosyltransferase (EC 2.5.1.17), encoded by DKZ28_02920 or DKZ28_02860.
- 4-(cytidine 5'-diphospho)-2-C-methyl-D-erythritol + ATP → 2-phospho-4-(cytidine 5'-diphospho)-2-C-methyl-D-erythritol + ADP + H+ in the cytosol. 4-(cytidine 5'-diphospho)-2-C-methyl-D-erythritol kinase (EC 2.7.1.148), encoded by DKZ28_06810.
- 2-Dehydropantoate + H+ + NADPH ⇌ NADP+ + (R)-Pantoate in the cytosol. 2-dehydropantoate 2-reductase (EC 1.1.1.169), encoded by ((DKZ28_07510 or (LLMG_RS06475_missing or DKZ28_07510)) or (lp_2532_missing or DKZ28_07510)) or (DKZ28_07510 or DKZ28_03385).
- ATP + 1-deoxy-D-xylulose → ADP + 1-deoxy-D-xylulose 5-phosphate + H+ in the cytosol. 1-Deoxy-D-xylulose kinase (EC 2.7.1.-), encoded by DKZ28_00645.
- ATP + L-Cysteine + 1-deoxy-D-xylulose 5-phosphate + L-Tyrosine → 4-Hydroxy-benzyl alcohol + 4-Methyl-5-(2-phosphoethyl)-thiazole + L-Alanine + AMP + CO2 + H2O + H+ + Diphosphate in the cytosol. thiazole phosphate synthesis, encoded by DKZ28_07785.
- 2-Methyl-4-amino-5-hydroxymethylpyrimidine diphosphate + 4-Methyl-5-(2-phosphoethyl)-thiazole + H+ → Diphosphate + Thiamin monophosphate in the cytosol. Thiamine-phosphate diphosphorylase (EC 2.5.1.3), encoded by DKZ28_10900.
- L-Alanine + Pyridoxal 5'-phosphate → Pyridoxamine 5'-phosphate + Pyruvate in the cytosol. Alanine transaminase, encoded by b0870_missing or DKZ28_07330.
- Glyceraldehyde 3-phosphate + H+ + Pyruvate → CO2 + 1-deoxy-D-xylulose 5-phosphate in the cytosol. 1-deoxy-D-xylulose 5-phosphate synthase (EC 2.2.1.7), encoded by LAR_RS05685_missing or DKZ28_08235.
- ATP + Dehydroglycine + 1-deoxy-D-xylulose 5-phosphate + H+ + IscS with bound sulfur + NADPH → 4-Methyl-5-(2-phosphoethyl)-thiazole + AMP + CO2 + 2 H2O + IscS sulfur acceptor protein + NADP+ + Diphosphate in the cytosol. Thiazole phosphate synthesis, encoded by DKZ28_08555 and b3990_missing and DKZ28_11140 and DKZ28_01755 and b4407_missing.
- L-Cysteine + IscS sulfur acceptor protein → L-Alanine + IscS with bound sulfur in the cytosol. ISC Cysteine desulfuration, encoded by DKZ28_01755.
- [2Fe-1S] desulfurated iron-sulfur cluster + IscS with bound sulfur + IscU scaffold protein → 4 H+ + IscS sulfur acceptor protein + IscU with bound [2Fe-2S] cluster in the cytosol. ISC [2Fe-2S] regeneration, encoded by b2529_missing and DKZ28_01755.
- FADH2 + 2 Fe2+ + 2 IscS with bound sulfur + IscU with bound [2Fe-2S] cluster → FAD + 6 H+ + 2 IscS sulfur acceptor protein + IscU with two bound [2Fe-2S] clusters in the cytosol. ISC [2Fe-2S] Synthesis II, encoded by DKZ28_01755 and b2529_missing.
- FADH2 + 2 Fe2+ + 2 IscS with bound sulfur + IscU scaffold protein → FAD + 6 H+ + 2 IscS sulfur acceptor protein + IscU with bound [2Fe-2S] cluster in the cytosol. ISC [2Fe-2S] Synthesis, encoded by DKZ28_01755 and b2529_missing.
- IscS with bound sulfur + MoaD Protein with bound AMP + NADH → AMP + IscS sulfur acceptor protein + MoaD Protein with thiocarboxylate + NAD+ in the cytosol. MoaD sulfuration (nadh, assumed), encoded by b0784_missing and DKZ28_01755.
- D-Erythrose 4-phosphate + H2O + NAD+ ⇌ 4-Phospho-D-erythronate + 2 H+ + NADH in the cytosol. Erythrose 4-phosphate dehydrogenase (EC 1.2.1.72), encoded by b2927_missing or DKZ28_03610.
- Hydroxymethylglutathione + NAD+ ⇌ S-Formylglutathione + H+ + NADH in the cytosol. Formaldehyde dehydrogenase (EC 1.1.1.-, 1.1.1.284), encoded by DKZ28_09745.
- Fe2+ + Protoporphyrin → 2 H+ + Protoheme in the cytosol. Ferrochelatase (EC 4.99.1.1), encoded by b2431_missing or DKZ28_05835 or b1019_missing.
- H+ + NADPH + Riboflavin → NADP+ + Reduced riboflavin in the cytosol. flavin reductase (EC 1.5.1.30, 1.5.1.41), encoded by DKZ28_05805.
- ATP + GDP → AMP + H+ + Guanosine 3',5'-bis(diphosphate) in the cytosol. GDP diphosphokinase (EC 2.7.6.5), encoded by b2784_missing or DKZ28_06925.
- H2O + Guanosine 3',5'-bis(diphosphate) → GDP + Diphosphate in the cytosol. Guanosine-3',5'-bis(diphosphate) 3'-diphosphatase (EC 3.1.7.2), encoded by DKZ28_06925.
- ATP [cytosol] + L-Cysteine [cytosol] + L-Glutamate [cytosol] → ADP [cytosol] + gamma-L-Glutamyl-L-cysteine [default] + H+ [cytosol] + Phosphate [cytosol]. gamma-glutamylcysteine synthetase (EC 6.3.2.2), encoded by DKZ28_06375 or lp_2324_missing.
- ATP [cytosol] + gamma-L-Glutamyl-L-cysteine [default] + Glycine [cytosol] → ADP [cytosol] + Reduced glutathione [cytosol] + H+ [cytosol] + Phosphate [cytosol]. glutathione synthase (EC 6.3.2.3), encoded by DKZ28_06375.
- Oxidized glutathione + H+ + NADPH → 2 Reduced glutathione + NADP+ in the cytosol. Glutathione oxidoreductase (EC 1.8.1.7), encoded by lp_0369_missing or DKZ28_01390 or lp_1253_missing or lp_1822_missing. Closed in the default model.
- GTP + H2O → 2-Amino-4-hydroxy-6-(erythro-1,2,3-trihydroxypropyl)dihydropteridine triphosphate + Formate + H+ in the cytosol. GTP cyclohydrolase I (EC 3.5.4.16), encoded by DKZ28_08005.
- 2-Amino-4-hydroxy-6-(erythro-1,2,3-trihydroxypropyl)dihydropteridine triphosphate [cytosol] + H2O [cytosol] → Dihydroneopterin monophosphate [default] + Diphosphate [cytosol]. Dihydroneopterin triphosphate pyrophosphatase (EC 3.6.1.67), encoded by DKZ28_07995.
- ATP + GTP → AMP + Guanosine 3'-diphosphate 5'-triphosphate + H+ in the cytosol. GTP diphosphokinase (EC 2.7.6.5), encoded by (lp_0293_missing or DKZ28_11320 or DKZ28_06925) or (LAR_RS00295_missing or DKZ28_11320 or DKZ28_06925).
- Guanosine 3'-diphosphate 5'-triphosphate + H2O → GTP + Diphosphate in the cytosol. Guanosine 3'-diphosphate 5'-triphosphate 3'-diphosphatase (EC 3.1.7.2), encoded by DKZ28_06925.
- 4-Methyl-5-(2-hydroxyethyl)-thiazole + ATP → 4-Methyl-5-(2-phosphoethyl)-thiazole + ADP + H+ in the cytosol. Hydroxyethylthiazole kinase (EC 2.7.1.50), encoded by DKZ28_10890.
- 4-Amino-5-hydroxymethyl-2-methylpyrimidine + ATP → 4-Amino-2-methyl-5-phosphomethylpyrimidine + ADP + H+ in the cytosol. Hydroxymethylpyrimidine kinase (ATP) (EC 2.7.1.49), encoded by (LLMG_RS02355_missing or DKZ28_10895) or (DKZ28_10895 or b2418_missing).
- 4-Amino-2-methyl-5-phosphomethylpyrimidine + ATP → 2-Methyl-4-amino-5-hydroxymethylpyrimidine diphosphate + ADP in the cytosol. Phosphomethylpyrimidine kinase (EC 2.7.4.7), encoded by LLMG_RS02355_missing or DKZ28_10895.
- 6-hydroxymethyl dihydropterin + ATP → 6-hydroxymethyl-dihydropterin pyrophosphate + AMP + H+ in the cytosol. 6-hydroxymethyl-dihydropterin pyrophosphokinase (EC 2.7.6.3), encoded by DKZ28_08010.
- 4-Aminobenzoate + 6-hydroxymethyl-dihydropterin pyrophosphate → Dihydropteroate + Diphosphate in the cytosol. Dihydropteroate synthase (EC 2.5.1.15), encoded by DKZ28_07990.
- ATP + Dihydropteroate + L-Glutamate → ADP + 7,8-Dihydrofolate + H+ + Phosphate in the cytosol. Dihydrofolate synthase (EC 6.3.2.12, 6.3.2.17), encoded by DKZ28_03655 or DKZ28_08000.
- 7,8-Dihydrofolate + H+ + NADPH ⇌ NADP+ + 5,6,7,8-Tetrahydrofolate in the cytosol. dihydrofolate reductase (EC 1.5.1.3), encoded by DKZ28_00530.
- Isopentenyl diphosphate ⇌ Dimethylallyl diphosphate in the cytosol. Isopentenyl-diphosphate D-isomerase (EC 5.3.3.2), encoded by DKZ28_00925.
- Dimethylallyl diphosphate + Isopentenyl diphosphate → Geranyl diphosphate + Diphosphate in the cytosol. Dimethylallyltranstransferase (EC 2.5.1.1), encoded by DKZ28_04650 or DKZ28_11770.
- Geranyl diphosphate + Isopentenyl diphosphate → Farnesyl diphosphate + Diphosphate in the cytosol. Geranyltranstransferase (EC 2.5.1.10), encoded by DKZ28_04650 or DKZ28_11770.
- Farnesyl diphosphate + 5 Isopentenyl diphosphate → All-trans-Octaprenyl diphosphate + 5 Diphosphate in the cytosol. Octaprenyl pyrophosphate synthase (EC 2.5.1.90), encoded by DKZ28_11770.
- Farnesyl diphosphate + 8 Isopentenyl diphosphate → 8 Diphosphate + Undecaprenyl diphosphate in the cytosol. Undecaprenyl diphosphate synthase (EC 2.5.1.-, 2.5.1.31), encoded by ((LLMG_RS05635_missing and DKZ28_08115) or (DKZ28_11770 and lp_1134_missing and DKZ28_08115)) or (DKZ28_11770 or DKZ28_08115 or DKZ28_04650).
- ATP + Lipoate → Lipoyl-AMP + Diphosphate in the cytosol. Lipoate-ATP adenylate transferase (EC 2.7.7.63, 6.3.1.20), encoded by DKZ28_02630.
- Lipoyl-AMP → AMP + Lipoate (protein bound) in the cytosol. Lipoyl-adenylate protein ligase, encoded by DKZ28_02630.
- 2 H+ + Molybdate + Adenylated molybdopterin → AMP + Copper + H2O + Molybdenum cofactor in the cytosol. Molybdenum cofactor synthase, encoded by DKZ28_08545.
- Molybdenum cofactor + Adenylated molybdopterin → AMP + Bis-molybdenum cofactor + Copper in the cytosol. Bis-molybdenum cofactor synthase, encoded by DKZ28_08545.
- 2 MPT synthase sulfurylated small subunit MoaD SH [default] + Precursor Z in molybdenum cofactor biosynthesis [default] + H2O [cytosol] → 2 MPT synthase small subunit MoaD [default] + 3 H+ [cytosol] + molybdopterin [default]. molybdopterin synthase, encoded by lp_1479_missing and DKZ28_08490.
- H2O + NAD+ → AMP + 2 H+ + NMN in the cytosol. NAD diphosphatase (EC 3.6.1.22, 3.6.1.9), encoded by b3996_missing or DKZ28_01240.
- ATP + H+ + NMN → NAD+ + Diphosphate in the cytosol. Nicotinamide-nucleotide adenylyltransferase (EC 2.7.7.1, 2.7.7.18), encoded by (LLMG_RS01240_missing or DKZ28_02535) or (b4390_missing or DKZ28_02535).
- ATP + NAD+ → ADP + H+ + NADP+ in the cytosol. NAD kinase (EC 2.7.1.23), encoded by DKZ28_11325 or DKZ28_02120.
- ATP + Deamino-NAD+ + Ammonium → AMP + H+ + NAD+ + Diphosphate in the cytosol. NAD synthase (nh3) (EC 6.3.1.5, 6.3.5.1), encoded by DKZ28_03050.
- H2O [cytosol] + Nicotinamide [default] ⇌ Nicotinate [cytosol] + Ammonium [cytosol]. nicotinamidase reversible (EC 3.5.1.19), encoded by DKZ28_07655.
- 5,6-Dimethylbenzimidazole + Nicotinate D-ribonucleotide → N1-(5-Phospho-alpha-D-ribosyl)-5,6-dimethylbenzimidazole + H+ + Nicotinate in the cytosol. Nicotinate-nucleotide dimethylbenzimidazole phosphoribosyltransferase (EC 2.4.2.21), encoded by DKZ28_02715.
- ATP + H+ + Octanoate (n-C8:0) → AMP + Octanoate (protein bound) + Diphosphate in the cytosol. Octanoate non-lipoylated apo domain ligase, encoded by DKZ28_02630.
- H+ + Malonyl acyl carrier protein + Malonyl-CoA methyl ester → CO2 + CoA + 3-Oxo-glutaryl-[acyl-carrier protein] methyl ester in the cytosol. 3-Oxo-glutaryl-[ACP] methyl ester synthase, encoded by DKZ28_10250.
- H+ + NADPH + 3-Oxo-glutaryl-[acyl-carrier protein] methyl ester → 3-Hydroxyglutaryl-[acyl-carrier protein] methyl ester + NADP+ in the cytosol. 3-Oxo-glutaryl-[ACP] methyl ester reductase, encoded by DKZ28_10265.
- 3-Hydroxyglutaryl-[acyl-carrier protein] methyl ester → Enoylglutaryl-[acyl-carrier protein] methyl ester + H2O in the cytosol. 3-Oxo-glutaryl-[ACP] methyl ester dehydratase (EC 4.2.1.59), encoded by DKZ28_10280.
- Enoylglutaryl-[acyl-carrier protein] methyl ester + H+ + NADPH → Glutaryl-[acyl-carrier protein] methyl ester + NADP+ in the cytosol. Enoylglutaryl-[ACP] methyl ester reductase (EC 1.3.1.10), encoded by DKZ28_10300.
- 2-Octaprenyl-6-methoxy-1,4-benzoquinol + S-Adenosyl-L-methionine → 2-Octaprenyl-3-methyl-6-methoxy- 1,4-benzoquinol + S-Adenosyl-L-homocysteine + H+ in the cytosol. 2-Octaprenyl-6-methoxy-benzoquinol methylase (EC 2.1.1.201), encoded by DKZ28_11830.
- H+ + NADPH + 3-Oxo-pimeloyl-[acyl-carrier protein] methyl ester → 3-Hydroxypimeloyl-[acyl-carrier protein] methyl ester + NADP+ in the cytosol. 3-Oxo-pimeloyl-[ACP] methyl ester reductase, encoded by DKZ28_10265.
- 3-Hydroxypimeloyl-[acyl-carrier protein] methyl ester → Enoylpimeloyl-[acyl-carrier protein] methyl ester + H2O in the cytosol. 3-Oxo-pimeloyl-[ACP] methyl ester dehydratase (EC 4.2.1.59), encoded by DKZ28_10280.
- Enoylpimeloyl-[acyl-carrier protein] methyl ester + H+ + NADPH → NADP+ + Pimeloyl-[acyl-carrier protein] methyl ester in the cytosol. Enoylpimeloyl-[ACP] methyl ester reductase (EC 1.3.1.10), encoded by DKZ28_10300.
- 5-Amino-6-(5'-phosphoribitylamino)uracil + H2O → 4-(1-D-Ribitylamino)-5-aminouracil + Phosphate in the cytosol. Pyrimidine phosphatase (EC 3.1.3.-, 3.1.3.104), encoded by DKZ28_11265 or b3812_missing.
- ATP + (R)-Pantothenate → D-4'-Phosphopantothenate + ADP + H+ in the cytosol. Pantothenate kinase (EC 2.7.1.33), encoded by DKZ28_10595.
- D-4'-Phosphopantothenate + CTP + L-Cysteine → N-((R)-4-Phosphopantothenoyl)-L-cysteine + CMP + H+ + Diphosphate in the cytosol. Phosphopantothenate-cysteine ligase (EC 6.3.2.5), encoded by DKZ28_04615.
- N-((R)-4-Phosphopantothenoyl)-L-cysteine + H+ → CO2 + Pantetheine 4'-phosphate in the cytosol. Phosphopantothenoylcysteine decarboxylase (EC 4.1.1.36), encoded by DKZ28_04615.
- ATP + H+ + Pantetheine 4'-phosphate ⇌ Dephospho-CoA + Diphosphate in the cytosol. Pantetheine-phosphate adenylyltransferase (EC 2.7.7.3), encoded by DKZ28_01940.
- ATP + Dephospho-CoA → ADP + CoA + H+ in the cytosol. Dephospho-CoA kinase (EC 2.7.1.24), encoded by DKZ28_02585.
- ATP + Dephospho-CoA → 2'-(5''-triphosphoribosyl)-3'-dephospho-CoA + Adenine in the cytosol. Triphosphoribosyl-dephospho-CoA synthase (EC 2.4.2.52), encoded by DKZ28_07820.
- ATP + Pyridoxamine → ADP + H+ + Pyridoxamine 5'-phosphate in the cytosol. pyridoxal kinase (Pyridoxamine) (EC 2.7.1.35), encoded by DKZ28_10895.
- ATP + Riboflavin → ADP + FMN + H+ in the cytosol. Riboflavin kinase (EC 2.7.1.26), encoded by lp_0850_missing or DKZ28_08055.
- ATP + FMN + H+ → FAD + Diphosphate in the cytosol. FMN adenylyltransferase (EC 2.7.7.2), encoded by DKZ28_08055 or lp_0850_missing.
- FMN + H+ + NADH ⇌ Reduced FMN + NAD+ in the cytosol. FMN reductase (EC 1.5.1.-, 1.5.1.36, 1.5.1.39, 1.5.1.41, 1.5.1.42), encoded by DKZ28_02865.
- ATP + CoA + O-Succinylbenzoate → AMP + Diphosphate + O-Succinylbenzoyl-CoA in the cytosol. O-succinylbenzoate-CoA ligase (EC 6.2.1.26), encoded by DKZ28_00795.
- H+ + O-Succinylbenzoyl-CoA → 1,4-dihydroxy-2-napthoyl-CoA + H2O in the cytosol. 1,4-dihydroxy-2-napthoyl-CoA synthase, encoded by DKZ28_00790.
- O-Succinylbenzoyl-CoA → CoA + 1,4-Dihydroxy-2-naphthoate in the cytosol. Naphthoate synthase (EC 4.1.3.36), encoded by DKZ28_00790.
- H+ + L-Threonine phosphate → D-1-Aminopropan-2-ol O-phosphate + CO2 in the cytosol. Threonine-phosphate decarboxylase (EC 4.1.1.81), encoded by DKZ28_02855.
- 2 H+ + Adenylated molybdopterin + Tungstate → AMP + Copper + H2O + Tungsten binding cofactor in the cytosol. Tungsten pterin cofactor synthase, encoded by DKZ28_08545.
- Adenylated molybdopterin + Tungsten binding cofactor → AMP + Tungsten bispterin cofactor + Copper in the cytosol. Tungsten bispterin cofactor synthase, encoded by DKZ28_08545.
- D-Alanine + Pyridoxal 5'-phosphate → Pyridoxamine 5'-phosphate + Pyruvate in the cytosol. D-alanine transaminase, encoded by DKZ28_07330 or b0870_missing.
- L-Glutamate 1-semialdehyde ⇌ 5-Amino-4-oxopentanoate in the cytosol. Glutamate-1-semialdehyde aminotransferase (EC 5.4.3.8), encoded by DKZ28_02740.
- 2 5-Amino-4-oxopentanoate → 2 H2O + H+ + Porphobilinogen in the cytosol. Porphobilinogen synthase (EC 4.2.1.24), encoded by DKZ28_02745.
- H2O + 4 Porphobilinogen → Hydroxymethylbilane + 4 Ammonium in the cytosol. Hydroxymethylbilane synthase (EC 2.5.1.61, 4.3.1.8), encoded by DKZ28_02750.
- Hydroxymethylbilane → H2O + Uroporphyrinogen III in the cytosol. uroporphyrinogen-III synthase (EC 4.2.1.75), encoded by DKZ28_02720.
- 2 S-Adenosyl-L-methionine + Uroporphyrinogen III → 2 S-Adenosyl-L-homocysteine + Dihydrosirohydrochlorin + H+ in the cytosol. Uroporphyrinogen methyltransferase (EC 2.1.1.107), encoded by DKZ28_02800.
- Dihydrosirohydrochlorin + NAD+ → H+ + NADH + Sirohydrochlorin in the cytosol. Sirohydrochlorin dehydrogenase (NAD) (EC 1.3.1.76), encoded by DKZ28_02800 or DKZ28_02760.
- Fe2+ + Sirohydrochlorin → 3 H+ + Siroheme in the cytosol. Sirohydrochlorin ferrochelatase (EC 4.99.1.4), encoded by DKZ28_02800.
- L-Glutamyl-tRNA(Glu) + H+ + NADPH → L-Glutamate 1-semialdehyde + NADP+ + TRNA (Glu) in the cytosol. Glutamyl-tRNA reductase (EC 1.2.1.70), encoded by DKZ28_02755.
- ATP + L-Glutamate + TRNA (Glu) → AMP + L-Glutamyl-tRNA(Glu) + H+ + Diphosphate in the cytosol. Glutamyl tRNA synthetase (EC 6.1.1, 6.1.1.17, 6.1.1.24), encoded by DKZ28_02365.
- ATP + Pyridoxal → ADP + H+ + Pyridoxal 5'-phosphate in the cytosol. pyridoxal kinase (Pyridoxal) (EC 2.7.1.35), encoded by DKZ28_10895.
- H2O + Pyridoxal 5'-phosphate → Phosphate + Pyridoxal in the cytosol. Pyridoxal 5-phosphate phosphatase (EC 3.1.3.74), encoded by b0766_missing or b0446_missing or b3826_missing or DKZ28_03920.
- [2Fe-1S] desulfurated iron-sulfur cluster + ATP + H2O + SufBCD scaffold complex + SufSE with bound sulfur → ADP + 5 H+ + Phosphate + SufBCD with bound [2Fe-2S] cluster + SufSE sulfur acceptor complex in the cytosol. SUF [2Fe-2S] regeneration, encoded by b1681_missing and b1679_missing and DKZ28_00825 and DKZ28_00815 and DKZ28_00835.
- ATP + FADH2 + 2 Fe2+ + H2O + SufBCD with bound [2Fe-2S] cluster + 2 SufSE with bound sulfur → ADP + FAD + 7 H+ + Phosphate + SufBCD with two bound [2Fe-2S] clusters + 2 SufSE sulfur acceptor complex in the cytosol. SUF [2Fe-2S] Synthesis II, encoded by DKZ28_00815 and DKZ28_00835 and DKZ28_00825 and b1681_missing and b1679_missing.
- FADH2 + 2 H+ + SufBCD with two bound [2Fe-2S] clusters → FAD + SufBCD with bound [4Fe-4S] cluster in the cytosol. SUF [4Fe-4S] Reduction, encoded by b1681_missing and DKZ28_00815 and DKZ28_00835.
- 4 H+ + SufBCD with bound [4Fe-4S] cluster → [4Fe-4S] iron-sulfur cluster + SufBCD scaffold complex in the cytosol. SUF [4Fe-4S] Transfer, encoded by b1684_missing and DKZ28_00815 and b1681_missing and DKZ28_00835.
- ATP + FADH2 + 2 Fe2+ + H2O + SufBCD scaffold complex + 2 SufSE with bound sulfur → ADP + FAD + 7 H+ + Phosphate + SufBCD with bound [2Fe-2S] cluster + 2 SufSE sulfur acceptor complex in the cytosol. SUF [2Fe-2S] Synthesis, encoded by DKZ28_00815 and DKZ28_00835 and DKZ28_00825 and b1681_missing and b1679_missing.
- 4 H+ + SufBCD with bound [2Fe-2S] cluster → [2Fe-2S] iron-sulfur cluster + SufBCD scaffold complex in the cytosol. SUF [2Fe-2S] Transfer, encoded by b1684_missing and DKZ28_00815 and b1681_missing and DKZ28_00835.
- L-Cysteine + SufSE sulfur acceptor complex → L-Alanine + SufSE with bound sulfur in the cytosol. SUF Cysteine desulfuration, encoded by DKZ28_00825 and b1679_missing.

Genes: DKZ28_01750, DKZ28_02735, DKZ28_07330, b0870_missing, DKZ28_11830, DKZ28_08545, DKZ28_02920, DKZ28_02860, DKZ28_06810, DKZ28_00530, DKZ28_03655, DKZ28_08000, DKZ28_00790, DKZ28_07990, DKZ28_04650, DKZ28_11770, DKZ28_07995, DKZ28_02585, DKZ28_07510, LLMG_RS06475_missing, lp_2532_missing, DKZ28_03385, LAR_RS05685_missing, DKZ28_08235, DKZ28_00645, b2927_missing, DKZ28_03610, DKZ28_10300, DKZ28_09745, b2431_missing, DKZ28_05835, b1019_missing, DKZ28_05805, DKZ28_08055, lp_0850_missing, DKZ28_02865, DKZ28_02740, b2784_missing, DKZ28_06925, DKZ28_06375, lp_2324_missing, DKZ28_02755, DKZ28_02365, lp_0369_missing, DKZ28_01390, lp_1253_missing, lp_1822_missing, DKZ28_08005, lp_0293_missing, DKZ28_11320, LAR_RS00295_missing, DKZ28_10890, DKZ28_02750, LLMG_RS02355_missing, DKZ28_10895, b2418_missing, DKZ28_08010, b2529_missing, DKZ28_01755, DKZ28_00925, DKZ28_02630, b0784_missing, lp_1479_missing, DKZ28_08490, b3996_missing, DKZ28_01240, DKZ28_11325, DKZ28_02120, DKZ28_03050, LLMG_RS01240_missing, DKZ28_02535, b4390_missing, DKZ28_07655, DKZ28_02715, DKZ28_10280, DKZ28_10265, DKZ28_10250, DKZ28_11265, b3812_missing, DKZ28_10595, DKZ28_02745, DKZ28_04615, DKZ28_01940, b0766_missing, b0446_missing, b3826_missing, DKZ28_03920, b1681_missing, b1679_missing, DKZ28_00825, DKZ28_00815, DKZ28_00835, b1684_missing, DKZ28_02800, DKZ28_02760, DKZ28_00795, DKZ28_02855, DKZ28_07785, DKZ28_08555, b3990_missing, DKZ28_11140, b4407_missing, DKZ28_10900, DKZ28_07820, LLMG_RS05635_missing, DKZ28_08115, lp_1134_missing, DKZ28_02720

Subsystem: Cofactor and Prosthetic Group Biosynthesis